# Glycolysis / Gluconeogenesis - Sphingobacterium sp. CZ-2
KEGG pathway sphz00010
Organism: Sphingobacterium sp. CZ-2 (Prokaryotes > Bacteria > Bacteroidota > Sphingobacterium)
Derived from the reference map by orthology, which does not show that the pathway is active here.
Class: Metabolism > Carbohydrate metabolism

Glycolysis is the process of converting glucose into pyruvate and generating small amounts of ATP (energy) and NADH (reducing power). It is a central pathway that produces important precursor metabolites: six-carbon compounds of glucose-6P and fructose-6P and three-carbon compounds of glycerone-P, glyceraldehyde-3P, glycerate-3P, phosphoenolpyruvate, and pyruvate. Acetyl-CoA, another important precursor metabolite, is produced by oxidative decarboxylation of pyruvate. When the enzyme genes of this pathway are examined in completely sequenced genomes, the reaction steps of three-carbon compounds from glycerone-P to pyruvate form a conserved core module, which is found in almost all organisms and which sometimes contains operon structures in bacterial genomes. Gluconeogenesis is a synthesis pathway of glucose from noncarbohydrate precursors. It is essentially a reversal of glycolysis with minor variations of alternative paths.

Gluconeogenesis, oxaloacetate => fructose-6P (module M00003, complete in this genome)
1) Oxaloacetate => Phosphoenolpyruvate. ATP + Oxaloacetate <=> ADP + Phosphoenolpyruvate + CO2 (R00341, EC 4.1.1.49). Catalysed by phosphoenolpyruvate carboxykinase (ATP): pckA (E3D81_12185).
2) Phosphoenolpyruvate <=> 2-Phospho-D-glycerate. 2-Phospho-D-glycerate <=> Phosphoenolpyruvate + H2O (R00658, EC 4.2.1.11). Catalysed by enolase 1/2/3: E3D81_11120.
3) 2-Phospho-D-glycerate <=> 3-Phospho-D-glycerate (R01518, EC 5.4.2.12). Catalysed by 2,3-bisphosphoglycerate-independent phosphoglycerate mutase: E3D81_12970.
4) 3-Phospho-D-glycerate <=> 3-Phospho-D-glyceroyl phosphate. ATP + 3-Phospho-D-glycerate <=> ADP + 3-Phospho-D-glyceroyl phosphate (R01512, EC 2.7.2.3). Catalysed by phosphoglycerate kinase: E3D81_07490.
5) 3-Phospho-D-glyceroyl phosphate <=> D-Glyceraldehyde 3-phosphate. D-Glyceraldehyde 3-phosphate + Orthophosphate + NAD+ <=> 3-Phospho-D-glyceroyl phosphate + NADH + H+ (R01061, EC 1.2.1.12). Catalysed by glyceraldehyde 3-phosphate dehydrogenase (phosphorylating): gap (E3D81_06180), gap (E3D81_06735), E3D81_15360.
6) D-Glyceraldehyde 3-phosphate <=> Glycerone phosphate (R01015, EC 5.3.1.1). Catalysed by triosephosphate isomerase (TIM): E3D81_04915.
7) Glycerone phosphate + D-Glyceraldehyde 3-phosphate <=> D-Fructose 1,6-bisphosphate. D-Fructose 1,6-bisphosphate <=> Glycerone phosphate + D-Glyceraldehyde 3-phosphate (R01068, EC 4.1.2.13). Catalysed by fructose-bisphosphate aldolase, class II: fbaA (E3D81_13405).
8) D-Fructose 1,6-bisphosphate => D-Fructose 6-phosphate. D-Fructose 1,6-bisphosphate + H2O <=> D-Fructose 6-phosphate + Orthophosphate (R00762, EC 3.1.3.11). Catalysed by fructose-1,6-bisphosphatase I: E3D81_12190.

Pyruvate oxidation, pyruvate => acetyl-CoA (module M00307, complete in this genome)
1) Pyruvate + Thiamin diphosphate => 2-(alpha-Hydroxyethyl)thiamine diphosphate. Pyruvate + Thiamin diphosphate <=> 2-(alpha-Hydroxyethyl)thiamine diphosphate + CO2 (R00014, EC 1.2.4.1). Catalysed by pyruvate dehydrogenase E1 component subunit alpha: pdhA (E3D81_02780); pyruvate dehydrogenase E1 component subunit beta: E3D81_00190.
2) 2-(alpha-Hydroxyethyl)thiamine diphosphate + Enzyme N6-(lipoyl)lysine <=> [Dihydrolipoyllysine-residue acetyltransferase] S-acetyldihydrolipoyllysine + Thiamin diphosphate (R03270, EC 1.2.4.1). Catalysed by pyruvate dehydrogenase E1 component subunit alpha: pdhA; pyruvate dehydrogenase E1 component subunit beta: E3D81_00190.
3) [Dihydrolipoyllysine-residue acetyltransferase] S-acetyldihydrolipoyllysine <=> Acetyl-CoA + Enzyme N6-(dihydrolipoyl)lysine. Acetyl-CoA + Enzyme N6-(dihydrolipoyl)lysine <=> CoA + [Dihydrolipoyllysine-residue acetyltransferase] S-acetyldihydrolipoyllysine (R02569, EC 2.3.1.12). Catalysed by pyruvate dehydrogenase E2 component (dihydrolipoyllysine-residue acetyltransferase): E3D81_02775.
  Alternative to steps 1-3: Pyruvate => Acetyl-CoA. Pyruvate + CoA + NAD+ <=> Acetyl-CoA + CO2 + NADH + H+ (R00209, EC 1.2.1.104). Catalysed by pyruvate dehydrogenase E1 component subunit alpha: pdhA; pyruvate dehydrogenase E1 component subunit beta: E3D81_00190; dihydrolipoyl dehydrogenase: lpdA (E3D81_02870), lpdA (E3D81_02885); pyruvate dehydrogenase E2 component (dihydrolipoyllysine-residue acetyltransferase): E3D81_02775.
4) Enzyme N6-(dihydrolipoyl)lysine <=> Enzyme N6-(lipoyl)lysine. Enzyme N6-(dihydrolipoyl)lysine + NAD+ <=> Enzyme N6-(lipoyl)lysine + NADH + H+ (R07618, EC 1.8.1.4). Catalysed by dihydrolipoyl dehydrogenase: lpdA.

Glycolysis (Embden-Meyerhof pathway), glucose => pyruvate (module M00001, partly present)
1) alpha-D-Glucose => alpha-D-Glucose 6-phosphate. Reaction R01786 or R02189 or R09085. No gene is listed for this step.
2) alpha-D-Glucose 6-phosphate <=> D-Fructose 6-phosphate (R13199, EC 5.3.1.9). Catalysed by glucose-6-phosphate isomerase: E3D81_16200.
3) D-Fructose 6-phosphate => D-Fructose 1,6-bisphosphate. ATP + D-Fructose 6-phosphate <=> ADP + D-Fructose 1,6-bisphosphate (R00756, EC 2.7.1.11). Catalysed by 6-phosphofructokinase 1: pfkA (E3D81_01030), pfkA (E3D81_06725).
4) D-Fructose 1,6-bisphosphate <=> Glycerone phosphate + D-Glyceraldehyde 3-phosphate. Reaction R01068 (fbaA), as in step 7 of module M00003.
5) Glycerone phosphate <=> D-Glyceraldehyde 3-phosphate. Reaction R01015 (E3D81_04915), as in step 6 of module M00003.
6) D-Glyceraldehyde 3-phosphate <=> 3-Phospho-D-glyceroyl phosphate. Reaction R01061 (gap, E3D81_15360), as in step 5 of module M00003.
7) 3-Phospho-D-glyceroyl phosphate <=> 3-Phospho-D-glycerate. Reaction R01512 (E3D81_07490), as in step 4 of module M00003.
8) 3-Phospho-D-glycerate <=> 2-Phospho-D-glycerate. Reaction R01518 (E3D81_12970), as in step 3 of module M00003.
9) 2-Phospho-D-glycerate <=> Phosphoenolpyruvate. Reaction R00658 (E3D81_11120), as in step 2 of module M00003.
10) Phosphoenolpyruvate => Pyruvate. ATP + Pyruvate <=> ADP + Phosphoenolpyruvate (R00200, EC 2.7.1.40). Catalysed by pyruvate kinase: pyk (E3D81_02810).

Further reactions
  alpha-D-Glucose <=> beta-D-Glucose (R01602, EC 5.1.3.3). Catalysed by aldose 1-epimerase: E3D81_02935, E3D81_15455.
  alpha-D-Glucose 6-phosphate <=> beta-D-Glucose 6-phosphate (R02739, EC 5.3.1.9). Catalysed by glucose-6-phosphate isomerase: E3D81_16200.
  alpha-D-Glucose 6-phosphate <=> beta-D-Fructose 6-phosphate (R02740, EC 5.3.1.9). Catalysed by glucose-6-phosphate isomerase: E3D81_16200.
  Acetate => Acetyl-CoA. ATP + Acetate + CoA <=> AMP + Diphosphate + Acetyl-CoA (R00235, EC 6.2.1.1). Catalysed by acetyl-CoA synthetase: acs (E3D81_08550).
  Acetaldehyde <=> Acetate. Acetaldehyde + NAD+ + H2O <=> Acetate + NADH + H+ (R00710, EC 1.2.1.3). Catalysed by aldehyde dehydrogenase (NAD+): E3D81_00835.
  Acetaldehyde <=> Acetate. Acetaldehyde + NADP+ + H2O <=> Acetate + NADPH + H+ (R00711, EC 1.2.1.-). Catalysed by aldehyde dehydrogenase: E3D81_01845.
  Ethanol <=> Acetaldehyde. Ethanol + NADP+ <=> Acetaldehyde + NADPH + H+ (R00746, EC 1.1.1.2). Catalysed by alcohol dehydrogenase (NADP+): E3D81_13950.
  D-Glucose 1-phosphate => alpha-D-Glucose. D-Glucose 1-phosphate + H2O <=> alpha-D-Glucose + Orthophosphate (R00947, EC 3.1.3.10). Catalysed by glucose-1-phosphatase: E3D81_05015.
  D-Glucose 1-phosphate <=> alpha-D-Glucose 6-phosphate (R00959, EC 5.4.2.2). Catalysed by phosphoglucomutase: E3D81_16885.

Compounds on the reference map, across all species
Pyruvate; Acetyl-CoA; D-Glucose; Acetate; Oxaloacetate; Thiamin diphosphate; Phosphoenolpyruvate; Acetaldehyde; D-Fructose 6-phosphate; D-Glucose 1-phosphate; Glycerone phosphate; D-Glyceraldehyde 3-phosphate; (S)-Lactate; 3-Phospho-D-glycerate; beta-D-Glucose; 3-Phospho-D-glyceroyl phosphate; alpha-D-Glucose; D-Fructose 1,6-bisphosphate; Ethanol; 2-Phospho-D-glycerate; alpha-D-Glucose 6-phosphate; 2,3-Bisphospho-D-glycerate; beta-D-Glucose 6-phosphate; Salicin; 2-(alpha-Hydroxyethyl)thiamine diphosphate; Arbutin; Arbutin 6-phosphate; Salicin 6-phosphate; Enzyme N6-(lipoyl)lysine; Enzyme N6-(dihydrolipoyl)lysine; [Dihydrolipoyllysine-residue acetyltransferase] S-acetyldihydrolipoyllysine

Modules complete in this genome
  Glycolysis, core module involving three-carbon compounds (M00002)
  Gluconeogenesis, oxaloacetate => fructose-6P (M00003)
  Pyruvate oxidation, pyruvate => acetyl-CoA (M00307)

Related pathways
  Citrate cycle (TCA cycle); Pentose phosphate pathway; Starch and sucrose metabolism; Pyruvate metabolism; Propanoate metabolism; Carbon fixation by Calvin cycle
